Dioxin degradation in Porphyromonas gingivalis (strain ATCC BAA-308 / W83)
Subsystem of Path2Models BMID000000141552, a genome-scale metabolic model of Porphyromonas gingivalis (strain ATCC BAA-308 / W83). It holds 1 reaction and 1 gene.
The model assigns no subsystems; reactions are grouped by the KEGG pathway of their KEGG reaction, so a group may be only a fragment of its pathway. Arrows are two-way because the pipeline did not curate directions.

1. acetaldehyde:NAD+ oxidoreductase (CoA-acetylating), EC 1.2.1.10
   H(+) + NADH(2-) + acetyl-CoA(4-) ⇌ CoA + acetaldehyde + NAD(+)  (intracellular)
   Genes: MetaCyc_GHX8_628_MONOMER